A KEGG organism pathway
Organism: Klebsiella pneumoniae subsp. pneumoniae KPNIH29 (Prokaryotes > Bacteria > Enterobacteria > Klebsiella)
Genes are placed on KEGG's reference pathway by orthology. The organism may not use every step.
Only part of this genome's gene assignments is listed here.

Reaction sequence 1
Step 1: D-Galactose <=> alpha-D-Galactose (R10619, EC 5.1.3.3). Catalysed by aldose 1-epimerase: galM (KPNIH29_08185).
Step 2: alpha-D-Galactose => alpha-D-Galactose 1-phosphate. ATP + alpha-D-Galactose <=> ADP + alpha-D-Galactose 1-phosphate (R01092, EC 2.7.1.6). Catalysed by galactokinase: KPNIH29_08190.
Step 3: alpha-D-Galactose 1-phosphate + UDP-glucose <=> UDP-alpha-D-galactose + D-Glucose 1-phosphate. UDP-glucose + alpha-D-Galactose 1-phosphate <=> D-Glucose 1-phosphate + UDP-alpha-D-galactose (R00955, EC 2.7.7.12). Catalysed by UDPglucose--hexose-1-phosphate uridylyltransferase: KPNIH29_08195.
Step 4: UDP-alpha-D-galactose <=> UDP-glucose. UDP-glucose <=> UDP-alpha-D-galactose (R00291, EC 5.1.3.2). Catalysed by UDP-glucose 4-epimerase: KPNIH29_08200.

Reaction sequence 2
Step 1: D-Galactonate => 2-Dehydro-3-deoxy-D-galactonate. D-Galactonate <=> 2-Dehydro-3-deoxy-D-galactonate + H2O (R03033, EC 4.2.1.6). Catalysed by galactonate dehydratase: KPNIH29_26145.
Step 2: 2-Dehydro-3-deoxy-D-galactonate => 2-Dehydro-3-deoxy-6-phospho-D-galactonate. ATP + 2-Dehydro-3-deoxy-D-galactonate <=> ADP + 2-Dehydro-3-deoxy-6-phospho-D-galactonate (R03387, EC 2.7.1.58). Catalysed by 2-dehydro-3-deoxygalactonokinase: KPNIH29_03515, KPNIH29_26155.
Step 3: 2-Dehydro-3-deoxy-6-phospho-D-galactonate => D-Glyceraldehyde 3-phosphate. 2-Dehydro-3-deoxy-6-phospho-D-galactonate <=> Pyruvate + D-Glyceraldehyde 3-phosphate (R01064, EC 4.1.2.21). Catalysed by 2-dehydro-3-deoxyphosphogalactonate aldolase: KPNIH29_03520, KPNIH29_26150.
Step 4: D-Glyceraldehyde 3-phosphate => 3-Phospho-D-glyceroyl phosphate. D-Glyceraldehyde 3-phosphate + Orthophosphate + NAD+ <=> 3-Phospho-D-glyceroyl phosphate + NADH + H+ (R01061, EC 1.2.1.12). Catalysed by glyceraldehyde 3-phosphate dehydrogenase (phosphorylating): KPNIH29_10690, KPNIH29_11950, KPNIH29_13335.
Step 5: 3-Phospho-D-glyceroyl phosphate => 3-Phospho-D-glycerate. ATP + 3-Phospho-D-glycerate <=> ADP + 3-Phospho-D-glyceroyl phosphate (R01512, EC 2.7.2.3). Catalysed by phosphoglycerate kinase: KPNIH29_22260.

Further reactions
* UDP-alpha-D-galactose <=> UDP-alpha-D-galactofuranose (R00505, EC 5.4.99.9). Catalysed by UDP-galactopyranose mutase: KPNIH29_17705.
* D-Tagatose <=> D-Tagatose 6-phosphate. ATP + D-Tagatose <=> ADP + D-Tagatose 6-phosphate (R02927, EC 2.7.1.101). Catalysed by tagatose kinase: KPNIH29_23235.
* D-Tagatose 6-phosphate <=> D-Tagatose 1,6-bisphosphate. D-Tagatose 6-phosphate + ATP <=> D-Tagatose 1,6-bisphosphate + ADP (R03236, EC 2.7.1.11). Catalysed by 6-phosphofructokinase 1: KPNIH29_00360; 6-phosphofructokinase 2: KPNIH29_15860.
* D-Tagatose 1,6-bisphosphate <=> Glycerone phosphate + D-Glyceraldehyde 3-phosphate (R01069, EC 4.1.2.40). Catalysed by tagatose 1,6-diphosphate aldolase GatY/KbaY: kbaY (KPNIH29_23250).
* D-Tagatose 6-phosphate <=> D-Tagatose 1,6-bisphosphate. CTP + D-Tagatose 6-phosphate <=> CDP + D-Tagatose 1,6-bisphosphate (R03237, EC 2.7.1.11). Catalysed by 6-phosphofructokinase 1: KPNIH29_00360; 6-phosphofructokinase 2: KPNIH29_15860.
* D-Tagatose 6-phosphate <=> D-Tagatose 1,6-bisphosphate. UTP + D-Tagatose 6-phosphate <=> UDP + D-Tagatose 1,6-bisphosphate (R03238, EC 2.7.1.11). Catalysed by 6-phosphofructokinase 1: KPNIH29_00360; 6-phosphofructokinase 2: KPNIH29_15860.
* D-Tagatose 6-phosphate <=> D-Tagatose 1,6-bisphosphate. ITP + D-Tagatose 6-phosphate <=> IDP + D-Tagatose 1,6-bisphosphate (R03239, EC 2.7.1.11). Catalysed by 6-phosphofructokinase 1: KPNIH29_00360; 6-phosphofructokinase 2: KPNIH29_15860.
* Galactitol => Galactitol 1-phosphate. Galactitol + Protein N(pi)-phospho-L-histidine <=> Galactitol 1-phosphate + Protein histidine (R05570, EC 2.7.1.200). Catalysed by galactitol PTS system EIIA component: KPNIH29_23275; galactitol PTS system EIIB component: KPNIH29_23280; galactitol PTS system EIIC component: KPNIH29_23285.
* Galactitol 1-phosphate => D-Tagatose 6-phosphate. Galactitol 1-phosphate + NAD+ <=> D-Tagatose 6-phosphate + NADH + H+ (R05571, EC 1.1.1.251). Catalysed by galactitol-1-phosphate 5-dehydrogenase: KPNIH29_23290.
* D-Galactose <=> D-Tagatose (R13545, EC 5.3.1.4). Catalysed by L-arabinose isomerase: KPNIH29_04120.
* Lactose => alpha-D-Glucose + D-Galactose. Lactose + H2O <=> alpha-D-Glucose + D-Galactose (R01678, EC 3.2.1.23). Catalysed by beta-galactosidase: lacZ (KPNIH29_12800).
* alpha-D-Glucose <=> alpha-D-Glucose 6-phosphate. ATP + alpha-D-Glucose <=> ADP + alpha-D-Glucose 6-phosphate (R01786, EC 2.7.1.2). Catalysed by glucokinase: glk (KPNIH29_19015).
* Galactan => D-Galactose. Galactan + H2O <=> D-Galactose + Galactan (R01105, EC 3.2.1.23). Catalysed by beta-galactosidase: lacZ; beta-galactosidase: KPNIH29_02450, KPNIH29_06080.
* alpha-D-Galactosyl-(1->3)-1D-myo-inositol <=> D-Galactose + myo-Inositol. alpha-D-Galactosyl-(1->3)-1D-myo-inositol + H2O <=> myo-Inositol + D-Galactose (R01194, EC 3.2.1.22). Catalysed by alpha-galactosidase: KPNIH29_01870; alpha-galactosidase: KPNIH29_00260.
* Raffinose => Sucrose. Raffinose + H2O <=> D-Galactose + Sucrose (R01103, EC 3.2.1.22). Catalysed by alpha-galactosidase: KPNIH29_01870; alpha-galactosidase: KPNIH29_00260.
* Sucrose => D-Glucose + D-Fructose. Sucrose + H2O <=> D-Fructose + D-Glucose (R00801, EC 3.2.1.20, 3.2.1.26). Catalysed by alpha-glucosidase: KPNIH29_05630, KPNIH29_08650; beta-fructofuranosidase: KPNIH29_06825, KPNIH29_21740.
* Raffinose => Melibiose. Raffinose + H2O <=> Melibiose + D-Fructose (R02410, EC 3.2.1.26). Catalysed by beta-fructofuranosidase: KPNIH29_06825, KPNIH29_21740.
* Melibiose => D-Galactose + D-Glucose. Melibiose + H2O <=> D-Galactose + D-Glucose (R01101, EC 3.2.1.22). Catalysed by alpha-galactosidase: KPNIH29_01870; alpha-galactosidase: KPNIH29_00260.
* Stachyose => D-Galactose + Raffinose. Stachyose + H2O <=> Raffinose + D-Galactose (R03634, EC 3.2.1.22). Catalysed by alpha-galactosidase: KPNIH29_01870; alpha-galactosidase: KPNIH29_00260.
* Stachyose => D-Gal alpha 1->6D-Gal alpha 1->6D-Glucose. Stachyose + H2O <=> D-Gal alpha 1->6D-Gal alpha 1->6D-Glucose + D-Fructose (R03635, EC 3.2.1.26). Catalysed by beta-fructofuranosidase: KPNIH29_06825, KPNIH29_21740.
* D-Gal alpha 1->6D-Gal alpha 1->6D-Glucose => Melibiose + D-Galactose. D-Gal alpha 1->6D-Gal alpha 1->6D-Glucose + H2O <=> D-Galactose + Melibiose (R05549, EC 3.2.1.22). Catalysed by alpha-galactosidase: KPNIH29_01870; alpha-galactosidase: KPNIH29_00260.
* D-Glucose 1-phosphate <=> UDP-glucose. UTP + D-Glucose 1-phosphate <=> Diphosphate + UDP-glucose (R00289, EC 2.7.7.9). Catalysed by UTP--glucose-1-phosphate uridylyltransferase: KPNIH29_15975, KPNIH29_17855.
* D-Glucose 1-phosphate <=> alpha-D-Glucose 6-phosphate (R00959, EC 5.4.2.2). Catalysed by phosphoglucomutase: KPNIH29_07915.
* 3-beta-D-Galactosyl-sn-glycerol <=> Glycerol + D-Galactose. 3-beta-D-Galactosyl-sn-glycerol + H2O <=> D-Galactose + Glycerol (R01104, EC 3.2.1.22). Catalysed by alpha-galactosidase: KPNIH29_01870; alpha-galactosidase: KPNIH29_00260.
* Epimelibiose <=> D-Mannose + D-Galactose. Epimelibiose + H2O <=> D-Mannose + D-Galactose (R01329, EC 3.2.1.22). Catalysed by alpha-galactosidase: KPNIH29_01870; alpha-galactosidase: KPNIH29_00260.
* Melibiitol <=> D-Sorbitol + D-Galactose. Melibiitol + H2O <=> D-Sorbitol + D-Galactose (R02926, EC 3.2.1.22). Catalysed by alpha-galactosidase: KPNIH29_01870; alpha-galactosidase: KPNIH29_00260.

The pathway described above: Galactose metabolism - Klebsiella pneumoniae subsp. pneumoniae KPNIH29
KEGG pathway kpv00052
Class: Metabolism > Carbohydrate metabolism

Modules complete in this genome
* Galactonate degradation, De Ley-Doudoroff pathway, galactonate => glycerate-3P (M00552)
* Galactose degradation, Leloir pathway, galactose => alpha-D-glucose-1P (M00632)
* UDP-Gal biosynthesis, Gal => UDP-Gal (M00554)
* UDP-Galf biosynthesis, UDP-Glc => UDP-Galf (M01004)
